filtered-Reactions.tbl (DriesClose/Validation-PaRMMoSaHN): superoxide radicals degradation
Organism: an organism or community that the file does not name
3 reactions and 2 genes.

1. hydrogen-peroxide:hydrogen-peroxide oxidoreductase, EC 1.11.1.6, 1.11.1.21
   2 H2O2 → 2 H2O + O2  (cytosol)
   Genes: OCPOBL_13460 or OCPOBL_14280

2. methanol:hydrogen-peroxide oxidoreductase, EC 1.11.1.6, 1.11.1.21
   H2O2 + Methanol → 2 H2O + Formaldehyde  (cytosol)
   Genes: OCPOBL_13460 or OCPOBL_14280

3. Hydorogen-peroxide:hydrogen-peroxide oxidoreductase, EC 1.11.1.6, 1.11.1.21
   4 O2 + 2 3-Hydroxyanthranilate → 2 H+ + 2 H2O2 + 2 O2- + Cinnavalininate  (cytosol)
   Genes: OCPOBL_13460 or OCPOBL_14280

Genes: OCPOBL_13460, OCPOBL_14280